Riboflavin metabolism in an organism or community that the file does not name
Subsystem of SRR9220114.asm1 (Gibbons-Lab/2021_microbiome_course_data), a genome-scale metabolic model of an organism or community that the file does not name. It holds 3 reactions and 7 genes.
The model file names no subsystems; reactions are grouped by the subsystem or pathway that their identifiers have in BiGG, VMH, KEGG or MetaCyc, so a group may be only a fragment of its pathway.

reaction | equation | compartment | EC | gene rule | PMID
ACP1_FMN: Acid phosphatase (FMN) | FMN C17H19N4O9P + H2O -> Phosphate + Riboflavin C17H20N4O6 | cytosol | 3.1.3.102, 3.1.3.2 | k141_264_100 or k141_301_15 or k141_74_90 or k141_78_46 | -
GTPCII: GTP cyclohydrolase II | GTP + 3 H2O -> 2 5 Diamino 6 hydroxy 4 5 phosphoribosylamino pyrimidine + Formate + 2 H+ + Diphosphate | cytosol | - | k141_314_23 or k141_76_32 | -
DHPPDA: Diaminohydroxyphosphoribosylaminopyrimidine deaminase | 2 5 Diamino 6 hydroxy 4 5 phosphoribosylamino pyrimidine + H2O + H+ -> 5-Amino-6-(5'-phosphoribosylamino)uracil + Ammonium | cytosol | - | k141_117_33 | -